Glycine, serine and threonine metabolism in an organism or community that the file does not name
Subsystem of bin33.mdl (vicru93/Community-scale-metabolic-modelling-in-AD), a genome-scale metabolic model of an organism or community that the file does not name. It holds 13 reactions and 27 genes.
The model file names no subsystems; reactions are grouped by the subsystem or pathway that their identifiers have in BiGG, VMH, KEGG or MetaCyc, so a group may be only a fragment of its pathway.

1. ATP:L-aspartate 4-phosphotransferase (rxn00337_c0), EC 2.7.2.4
   ATP + L-Aspartate <=> ADP + 4-Phospho-L-aspartate  (cytosol)
   Genes: bin33_SPAdes_re-assembly_contigs.fa_assembly.RAST.CDS.1036 and bin33_SPAdes_re-assembly_contigs.fa_assembly.RAST.CDS.1036_mRNA
   Rhea 23779; KEGG R00480; MetaNetX MNXR96085

2. L-Aspartate-4-semialdehyde:NADP+ oxidoreductase (phosphorylating) (rxn01643_c0), EC 1.2.1.11
   NADPH + H+ + 4-Phospho-L-aspartate => NADP + Phosphate + L-Aspartate4-semialdehyde  (cytosol)
   Genes: bin33_SPAdes_re-assembly_contigs.fa_assembly.RAST.CDS.1035 and bin33_SPAdes_re-assembly_contigs.fa_assembly.RAST.CDS.1035_mRNA
   Rhea 24287; KEGG R02291; MetaNetX MNXR96039

3. L-Homoserine:NAD+ oxidoreductase (rxn01301_c0), EC 1.1.1.3
   NADH + H+ + L-Aspartate4-semialdehyde => L-Homoserine + NAD  (cytosol)
   Rhea 15760; KEGG R01773; MetaNetX MNXR100735

4. Sarcosine:oxygen oxidoreductase (demethylating) (rxn00433_c0), EC 1.5.3.1
   H2O + O2 + Sarcosine => H2O2 + Glycine + Formaldehyde  (cytosol)
   Genes: bin33_SPAdes_re-assembly_contigs.fa_assembly.RAST.CDS.675_mRNA and bin33_SPAdes_re-assembly_contigs.fa_assembly.RAST.CDS.675 and bin33_SPAdes_re-assembly_contigs.fa_assembly.RAST.CDS.1080_mRNA and bin33_SPAdes_re-assembly_contigs.fa_assembly.RAST.CDS.1080
   Rhea 13314, 13316; KEGG R00610; MetaNetX MNXR104272

5. 5,10-Methylenetetrahydrofolate:glycine hydroxymethyltransferase (rxn00692_c0), EC 2.1.2.1
   H2O + Glycine + 5-10-Methylenetetrahydrofolate <=> L-Serine + Tetrahydrofolate  (cytosol)
   Genes: bin33_SPAdes_re-assembly_contigs.fa_assembly.RAST.CDS.1163_mRNA and bin33_SPAdes_re-assembly_contigs.fa_assembly.RAST.CDS.1163
   Rhea 15484; KEGG R00945; MetaNetX MNXR139018, MNXR141852

6. S-aminomethyldihydrolipoylprotein:(6S)-tetrahydrofolate aminomethyltransferase (ammonia-forming) (rxn06600_c0), EC 2.1.2.10
   Tetrahydrofolate + S-Aminomethyldihydrolipoylprotein => NH3 + 5-10-Methylenetetrahydrofolate + Dihydrolipolprotein  (cytosol)
   Genes: bin33_SPAdes_re-assembly_contigs.fa_assembly.RAST.CDS.280_mRNA and bin33_SPAdes_re-assembly_contigs.fa_assembly.RAST.CDS.280 and bin33_SPAdes_re-assembly_contigs.fa_assembly.RAST.CDS.279_mRNA and bin33_SPAdes_re-assembly_contigs.fa_assembly.RAST.CDS.279
   Rhea 16948; KEGG R04125; MetaNetX MNXR139249, MNXR142211

7. glycine:lipoylprotein oxidoreductase (decarboxylating and acceptor-aminomethylating) (rxn06377_c0), EC 1.4.4.2
   Glycine + H+ + Lipoylprotein => CO2 + S-Aminomethyldihydrolipoylprotein  (cytosol)
   Genes: (bin33_SPAdes_re-assembly_contigs.fa_assembly.RAST.CDS.277_mRNA and bin33_SPAdes_re-assembly_contigs.fa_assembly.RAST.CDS.277) or (bin33_SPAdes_re-assembly_contigs.fa_assembly.RAST.CDS.278 and bin33_SPAdes_re-assembly_contigs.fa_assembly.RAST.CDS.278_mRNA)
   KEGG R03425; MetaNetX MNXR100067

8. Acetyl-CoA:glycine C-acetyltransferase (rxn00274_c0), EC 2.3.1.29
   Acetyl-CoA + Glycine => CoA + L-2-Amino-acetoacetate  (cytosol)
   Genes: bin33_SPAdes_re-assembly_contigs.fa_assembly.RAST.CDS.529 and bin33_SPAdes_re-assembly_contigs.fa_assembly.RAST.CDS.529_mRNA
   Rhea 20739; KEGG R00371; MetaNetX MNXR100313

9. L-Threonine:NAD+ oxidoreductase (rxn01068_c0), EC 1.1.1.103
   NAD + L-Threonine <=> NADH + H+ + L-2-Amino-acetoacetate  (cytosol)
   Genes: bin33_SPAdes_re-assembly_contigs.fa_assembly.RAST.CDS.530
   Rhea 13164, 13162; KEGG R01465; MetaNetX MNXR103402

10. Succinyl-CoA:glycine C-succinyl-transferase(decarboxylating) (rxn00599_c0), EC 2.3.1.37
   Glycine + H+ + Succinyl-CoA => CoA + CO2 + 5-Aminolevulinate  (cytosol)
   Rhea 12922, 12924; KEGG R00830; MetaNetX MNXR95695

11. 3-Phospho-D-glycerate:NAD+ 2-oxidoreductase (rxn01101_c0), EC 1.1.1.95
   NAD + 3-Phosphoglycerate <=> NADH + H+ + 3-Phosphonooxypyruvate  (cytosol)
   Genes: bin33_SPAdes_re-assembly_contigs.fa_assembly.RAST.CDS.520_mRNA and bin33_SPAdes_re-assembly_contigs.fa_assembly.RAST.CDS.520
   Rhea 12644; KEGG R01513; MetaNetX MNXR102527, MNXR132639

12. 3-Phosphoserine:2-oxoglutarate aminotransferase (rxn02914_c0), EC 2.6.1.52
   2-Oxoglutarate + phosphoserine <=> L-Glutamate + 3-Phosphonooxypyruvate  (cytosol)
   Genes: bin33_SPAdes_re-assembly_contigs.fa_assembly.RAST.CDS.521_mRNA and bin33_SPAdes_re-assembly_contigs.fa_assembly.RAST.CDS.521
   Rhea 14332; KEGG R04173; MetaNetX MNXR103225

13. choline dehydrogenase (rxn10770_c0), EC 1.1.1.1
   NAD + Choline <=> NADH + H+ + Betaine aldehyde  (cytosol)
   Genes: bin33_SPAdes_re-assembly_contigs.fa_assembly.RAST.CDS.905 and bin33_SPAdes_re-assembly_contigs.fa_assembly.RAST.CDS.905_mRNA
   Rhea 33054, 33052; KEGG R08557; MetaNetX MNXR96697